Path2Models BMID000000140651: Carbon fixation in photosynthetic organisms
Organism: Mycoplasma crocodyli (strain ATCC 51981 / MP145)
14 reactions and 15 genes.
The model assigns no subsystems; reactions are grouped by the KEGG pathway of their KEGG reaction, so a group may be only a fragment of its pathway. Arrows are two-way because the pipeline did not curate directions.

1. D-fructose-1,6-bisphosphate D-glyceraldehyde-3-phosphate-lyase (glycerone-phosphate-forming) (MNXR2184_i), EC 4.1.2.13
   D-fructofuranose 1,6-bisphosphate(4-) <=> D-glyceraldehyde 3-phosphate + glycerone phosphate  (intracellular)
   Genes: MCRO_0603 or MetaCyc_GI47_592_MONOMER
   KEGG R01068, R01070

2. D-glyceraldehyde-3-phosphate:NAD+ oxidoreductase (phosphorylating) (MNXR2549_i), EC 1.2.1.12, 1.2.1.13, 1.2.1.59
   H(+) + NADH(2-) + 3-phosphonato-D-glyceroyl phosphate(4-) <=> D-glyceraldehyde 3-phosphate + NAD(+) + phosphate  (intracellular)
   Genes: MCRO_0560 or MetaCyc_GI47_549_MONOMER
   KEGG R01061

3. Sedoheptulose-7-phosphate:D-glyceraldehyde-3-phosphate glycolaldehyde transferase (MNXR56324_i), EC 2.2.1.1
   sedoheptulose 7-phosphate(2-) + D-glyceraldehyde 3-phosphate <=> D-xylulose 5-phosphate(2-) + D-ribose 5-phosphate  (intracellular)
   Genes: MCRO_0582 or MetaCyc_GI47_571_MONOMER
   KEGG R01641

4. D-ribose-5-phosphate aldose-ketose-isomerase (MNXR55894_i), EC 5.3.1.20, 5.3.1.6
   D-ribulose 5-phosphate(2-) <=> D-ribose 5-phosphate  (intracellular)
   Genes: MCRO_0117 or MetaCyc_GI47_117_MONOMER
   KEGG R01056

5. D-Ribulose-5-phosphate 3-epimerase (MNXR4653_i), EC 5.1.3.1
   D-xylulose 5-phosphate(2-) <=> D-ribulose 5-phosphate(2-)  (intracellular)
   Genes: MCRO_0307 or MetaCyc_GI47_304_MONOMER
   KEGG R01529

6. D-Fructose 6-phosphate:D-glyceraldehyde-3-phosphate glycolaldehyde transferase (MNXR35646_i), EC 2.2.1.1
   D-xylulose 5-phosphate(2-) + D-erythrose 4-phosphate(2-) <=> D-glyceraldehyde 3-phosphate + beta-D-fructofuranose 6-phosphate(2-)  (intracellular)
   Genes: MCRO_0582 or MetaCyc_GI47_571_MONOMER
   KEGG R01067, R01830

7. D-Xylulose 5-phosphate D-glyceraldehyde-3-phosphate-lyase (adding phosphate; acetyl-phosphate-forming) (MNXR5894_i), EC 4.1.2.22, 4.1.2.9
   H2O + acetyl phosphate(2-) + D-glyceraldehyde 3-phosphate <=> D-xylulose 5-phosphate(2-) + phosphate  (intracellular)
   Genes: MCRO_0568 or MetaCyc_GI47_557_MONOMER
   KEGG R01621

8. D-glyceraldehyde-3-phosphate:NADP+ oxidoreductase (phosphorylating) (MNXR2550_i), EC 1.2.1.13, 1.2.1.59
   H(+) + 3-phosphonato-D-glyceroyl phosphate(4-) + NADPH <=> NADP(+) + D-glyceraldehyde 3-phosphate + phosphate  (intracellular)
   Genes: MCRO_0560
   KEGG R01063

9. D-glyceraldehyde-3-phosphate aldose-ketose-isomerase (MNXR5115_i), EC 5.3.1.1
   glycerone phosphate <=> D-glyceraldehyde 3-phosphate  (intracellular)
   KEGG R01015

10. D-Fructose-1,6-bisphosphate 1-phosphohydrolase (MNXR39683_i), EC 3.1.3.11
   H2O + D-fructofuranose 1,6-bisphosphate(4-) <=> beta-D-fructofuranose 6-phosphate(2-) + phosphate  (intracellular)
   Genes: MCRO_0483
   KEGG R00762, R04780

11. D-fructose-6-phosphate D-erythrose-4-phosphate-lyase (adding phosphate; acetyl-phosphate-forming) (MNXR37112_i), EC 4.1.2.22, 4.1.2.9
   H2O + D-erythrose 4-phosphate(2-) + acetyl phosphate(2-) <=> beta-D-fructofuranose 6-phosphate(2-) + phosphate  (intracellular)
   Genes: MetaCyc_GI47_557_MONOMER
   KEGG R00761

12. (S)-malate:NAD+ oxidoreductase (MNXR3464_i), EC 1.1.1.299, 1.1.1.37, 1.1.1.38
   H(+) + NADH(2-) + oxaloacetate <=> NAD(+) + (S)-malate  (intracellular)
   KEGG R00342

13. Sedoheptulose 1,7-bisphosphate D-glyceraldehyde-3-phosphate-lyase (MNXR2186_i), EC 4.1.2.-, 4.1.2.13
   D-erythrose 4-phosphate(2-) + glycerone phosphate <=> sedoheptulose 1,7-bisphosphate(4-)  (intracellular)
   Genes: MCRO_0603
   KEGG R01829

14. ATP:3-phospho-D-glycerate 1-phosphotransferase (MNXR4189_i), EC 2.7.2.3
   3-phosphonato-D-glyceroyl phosphate(4-) + ADP <=> 3-phospho-D-glycerate + ATP  (intracellular)
   Genes: MCRO_0456 or MetaCyc_GI47_447_MONOMER
   KEGG R01512